# Nucleotide metabolism - Kosakonia sacchari
KEGG pathway ksa01232
Organism: Kosakonia sacchari (Prokaryotes > Bacteria > Enterobacteria > Kosakonia)
Derived from the reference map by orthology, which does not show that the pathway is active here.
Class: Pathway map

Deoxyribonucleotide biosynthesis, ADP/GDP/CDP/UDP => dATP/dGTP/dCTP/dUTP (module M00053, complete in this genome):
(1) ADP => dADP. dADP + Thioredoxin disulfide + H2O <=> Thioredoxin + ADP (R02017, EC 1.17.4.1). Catalysed by ribonucleoside-diphosphate reductase alpha chain: C813_21035, C813_23300; ribonucleoside-diphosphate reductase beta chain: C813_21030, C813_23295.
(2) dADP <=> dATP. ATP + dADP <=> ADP + dATP (R01137, EC 2.7.4.6). Catalysed by nucleoside-diphosphate kinase: C813_22030.
(3) New starting compound: GDP => dGDP. dGDP + Thioredoxin disulfide + H2O <=> GDP + Thioredoxin (R02019, EC 1.17.4.1). Catalysed by ribonucleoside-diphosphate reductase alpha chain: C813_21035, C813_23300; ribonucleoside-diphosphate reductase beta chain: C813_21030, C813_23295.
(4) dGDP <=> dGTP. ATP + dGDP <=> ADP + dGTP (R01857, EC 2.7.4.6). Catalysed by nucleoside-diphosphate kinase: C813_22030.
(5) New starting compound: CDP => dCDP. dCDP + Thioredoxin disulfide + H2O <=> Thioredoxin + CDP (R02024, EC 1.17.4.1). Catalysed by ribonucleoside-diphosphate reductase alpha chain: C813_21035, C813_23300; ribonucleoside-diphosphate reductase beta chain: C813_21030, C813_23295.
(6) dCDP <=> dCTP. ATP + dCDP <=> ADP + dCTP (R02326, EC 2.7.4.6). Catalysed by nucleoside-diphosphate kinase: C813_22030.
(7) New starting compound: UDP <=> dUDP. dUDP + Thioredoxin disulfide + H2O <=> Thioredoxin + UDP (R02018, EC 1.17.4.1). Catalysed by ribonucleoside-diphosphate reductase alpha chain: C813_21035, C813_23300; ribonucleoside-diphosphate reductase beta chain: C813_21030, C813_23295.
(8) dUDP <=> dUTP. ATP + dUDP <=> ADP + dUTP (R02331, EC 2.7.4.6). Catalysed by nucleoside-diphosphate kinase: C813_22030.

Pyrimidine deoxyribonucleotide biosynthesis, UDP => dTTP (module M00938, complete in this genome):
(1) UDP <=> dUDP. Reaction R02018 (C813_21035, C813_23300, C813_21030, C813_23295), as in step 7 of module M00053.
(2) dUDP <=> dUTP. Reaction R02331 (C813_22030), as in step 8 of module M00053.
(3) dUTP => dUMP. dUTP + H2O <=> dUMP + Diphosphate (R02100, EC 3.6.1.23). Catalysed by dUTP diphosphatase: C813_16045.
(4) dUMP => dTMP. dUMP + 5,10-Methylenetetrahydrofolate <=> Dihydrofolate + dTMP (R02101, EC 2.1.1.45). Catalysed by thymidylate synthase: C813_20005.
(5) dTMP => dTDP. ATP + dTMP <=> ADP + dTDP (R02094, EC 2.7.4.9). Catalysed by dTMP kinase: C813_05560.
(6) dTDP <=> dTTP. ATP + dTDP <=> ADP + dTTP (R02093, EC 2.7.4.6). Catalysed by nucleoside-diphosphate kinase: C813_22030.

Guanine ribonucleotide biosynthesis, IMP => GDP,GTP (module M00050, complete in this genome):
(1) IMP => Xanthosine 5'-phosphate. IMP + NAD+ + H2O <=> Xanthosine 5'-phosphate + NADH + H+ (R01130, EC 1.1.1.205). Catalysed by IMP dehydrogenase: C813_22095.
(2) Xanthosine 5'-phosphate => GMP. ATP + Xanthosine 5'-phosphate + Ammonia <=> AMP + Diphosphate + GMP (R01230, EC 6.3.5.2). Catalysed by GMP synthase (glutamine-hydrolysing): C813_05975, C813_25945, C813_26210. Alternatively: ATP + Xanthosine 5'-phosphate + L-Glutamine + H2O <=> AMP + Diphosphate + GMP + L-Glutamate (R01231, EC 6.3.5.2). Catalysed by GMP synthase (glutamine-hydrolysing): C813_05975, C813_25945, C813_26210.
(3) GMP <=> GDP. ATP + GMP <=> ADP + GDP (R00332, EC 2.7.4.8). Catalysed by guanylate kinase: C813_16005.
(4) GDP <=> GTP. ATP + GDP <=> ADP + GTP (R00330, EC 2.7.4.6). Catalysed by nucleoside-diphosphate kinase: C813_22030.

Pyrimidine ribonucleotide biosynthesis, UMP => UDP/UTP,CDP/CTP (module M00052, complete in this genome):
(1) UMP <=> UDP. ATP + UMP <=> ADP + UDP (R00158, EC 2.7.4.22). Catalysed by uridylate kinase: C813_10935.
(2) UDP <=> UTP. ATP + UDP <=> ADP + UTP (R00156, EC 2.7.4.6). Catalysed by nucleoside-diphosphate kinase: C813_22030.
(3) UTP => CTP. ATP + UTP + Ammonia <=> ADP + Orthophosphate + CTP (R00571, EC 6.3.4.2). Catalysed by CTP synthase: C813_10555. Alternatively: ATP + UTP + L-Glutamine + H2O <=> ADP + Orthophosphate + CTP + L-Glutamate (R00573, EC 6.3.4.2). Catalysed by CTP synthase: C813_10555.
(4) CTP <=> CDP. ATP + CDP <=> ADP + CTP (R00570, EC 2.7.4.6). Catalysed by nucleoside-diphosphate kinase: C813_22030.

Adenine ribonucleotide biosynthesis, IMP => ADP,ATP (module M00049, complete in this genome):
(1) IMP => N6-(1,2-Dicarboxyethyl)-AMP. GTP + IMP + L-Aspartate <=> GDP + Orthophosphate + N6-(1,2-Dicarboxyethyl)-AMP (R01135, EC 6.3.4.4). Catalysed by adenylosuccinate synthase: C813_12920.
(2) N6-(1,2-Dicarboxyethyl)-AMP => AMP. N6-(1,2-Dicarboxyethyl)-AMP <=> Fumarate + AMP (R01083, EC 4.3.2.2). Catalysed by adenylosuccinate lyase: C813_05380.
(3) AMP <=> ADP. ATP + AMP <=> 2 ADP (R00127, EC 2.7.4.3). Catalysed by adenylate kinase: C813_09515.
(4) ADP <=> ATP. ATP + NDP <=> ADP + Nucleoside triphosphate (R00331, EC 2.7.4.6). Catalysed by nucleoside-diphosphate kinase: C813_22030.

Adenine ribonucleotide degradation, AMP => Urate (module M00958, partly present):
(1) AMP => IMP. Reaction R00181. No gene is listed for this step.
(2) IMP => Inosine. IMP + H2O <=> Inosine + Orthophosphate (R01126, EC 3.1.3.5, 3.1.3.-). Catalysed by 5'-nucleotidase: C813_08305; 5'/3'-nucleotidase: C813_20160; 5'-nucleotidase / UDP-sugar diphosphatase: ushA (C813_09480); GMP/IMP 5'-nucleotidase: C813_17220.
(3) From the substrate of step 1: AMP => Adenosine. AMP + H2O <=> Adenosine + Orthophosphate (R00183, EC 3.1.3.5). Catalysed by 5'-nucleotidase: C813_08305; 5'/3'-nucleotidase: C813_20160; 5'-nucleotidase / UDP-sugar diphosphatase: ushA.
(4) Adenosine => Inosine. Adenosine + H2O <=> Inosine + Ammonia (R01560, EC 3.5.4.4). Catalysed by adenosine deaminase: C813_04490; purine-nucleoside/S-methyl-5'-thioadenosine phosphorylase / adenosine deaminase: C813_21685.
(5) Inosine <=> Hypoxanthine. Inosine + Orthophosphate <=> Hypoxanthine + alpha-D-Ribose 1-phosphate (R01863, EC 2.4.2.1). Catalysed by purine-nucleoside phosphorylase: C813_11740; purine-nucleoside/S-methyl-5'-thioadenosine phosphorylase / adenosine deaminase: C813_21685; purine/pyrimidine-nucleoside phosphorylase: C813_10140.
(6) Hypoxanthine => Xanthine. Reaction R01768 or R01769. No gene is listed for this step.
(7) Xanthine => Urate. Reaction R02103 or R02107. No gene is listed for this step.

Guanine ribonucleotide degradation, GMP => Urate (module M00959, partly present):
(1) GMP => Guanosine. GMP + H2O <=> Guanosine + Orthophosphate (R01227, EC 3.1.3.5, 3.1.3.-). Catalysed by 5'-nucleotidase: C813_08305; 5'/3'-nucleotidase: C813_20160; 5'-nucleotidase / UDP-sugar diphosphatase: ushA; GMP/IMP 5'-nucleotidase: C813_17220.
(2) Guanosine <=> Guanine. Guanosine + Orthophosphate <=> Guanine + alpha-D-Ribose 1-phosphate (R02147, EC 2.4.2.1). Catalysed by purine-nucleoside phosphorylase: C813_11740; purine-nucleoside/S-methyl-5'-thioadenosine phosphorylase / adenosine deaminase: C813_21685; purine/pyrimidine-nucleoside phosphorylase: C813_10140.
(3) Guanine => Xanthine. Reaction R01676. No gene is listed for this step.
(4) Xanthine => Urate. Reaction R02103 or R02107. No gene is listed for this step.

Further reactions:
- AMP => Adenine. AMP + H2O <=> Adenine + D-Ribose 5-phosphate (R00182, EC 3.2.2.4). Catalysed by AMP nucleosidase: C813_00335; pyrimidine/purine-5'-nucleotide nucleosidase: C813_10640.
- Adenine <=> AMP. AMP + Diphosphate <=> Adenine + 5-Phospho-alpha-D-ribose 1-diphosphate (R00190, EC 2.4.2.7). Catalysed by adenine phosphoribosyltransferase: C813_09540.
- Hypoxanthine => IMP. IMP + Diphosphate <=> Hypoxanthine + 5-Phospho-alpha-D-ribose 1-diphosphate (R01132, EC 2.4.2.8). Catalysed by hypoxanthine phosphoribosyltransferase: C813_11120.
- GMP => IMP. IMP + Ammonia + NADP+ <=> GMP + NADPH + H+ (R01134, EC 1.7.1.7). Catalysed by GMP reductase: C813_11235.
- dGTP => Deoxyguanosine. dGTP + H2O <=> Deoxyguanosine + Triphosphate (R01856, EC 3.1.5.1). Catalysed by dGTPase: C813_25295.
- dGMP => Deoxyguanosine. dGMP + H2O <=> Deoxyguanosine + Orthophosphate (R01968, EC 3.1.3.5, 3.1.3.89). Catalysed by 5'-nucleotidase: C813_08305; 5'/3'-nucleotidase: C813_20160; 5'-deoxynucleotidase: C813_23110; 5'-nucleotidase / UDP-sugar diphosphatase: ushA.
- Deoxyguanosine <=> Guanine. Deoxyguanosine + Orthophosphate <=> Guanine + 2-Deoxy-D-ribose 1-phosphate (R01969, EC 2.4.2.1). Catalysed by purine-nucleoside phosphorylase: C813_11740.
- Guanine => GMP. GMP + Diphosphate <=> Guanine + 5-Phospho-alpha-D-ribose 1-diphosphate (R01229, EC 2.4.2.22, 2.4.2.8). Catalysed by hypoxanthine phosphoribosyltransferase: C813_11120; xanthine phosphoribosyltransferase: C813_10400.
- dGMP <=> dGDP. ATP + dGMP <=> ADP + dGDP (R02090, EC 2.7.4.8). Catalysed by guanylate kinase: C813_16005.
- CMP => Cytosine. CMP + H2O <=> Cytosine + D-Ribose 5-phosphate (R00510, EC 3.2.2.10). Catalysed by pyrimidine/purine-5'-nucleotide nucleosidase: C813_10640.
- Cytosine => Uracil. Cytosine + H2O <=> Uracil + Ammonia (R00974, EC 3.5.4.1). Catalysed by cytosine/creatinine deaminase: C813_17320.
- Uracil => UMP. UMP + Diphosphate <=> Uracil + 5-Phospho-alpha-D-ribose 1-diphosphate (R00966, EC 2.4.2.9). Catalysed by uracil phosphoribosyltransferase: C813_22180.
- UMP => Uridine. UMP + H2O <=> Uridine + Orthophosphate (R00963, EC 3.1.3.5, 3.1.3.-). Catalysed by 5'-nucleotidase: C813_08305; 5'/3'-nucleotidase: C813_20160; pyrimidine 5'-nucleotidase: C813_11795; 5'-nucleotidase / UDP-sugar diphosphatase: ushA.
- Uridine => UMP. ATP + Uridine <=> ADP + UMP (R00964, EC 2.7.1.48). Catalysed by uridine kinase: C813_23990.
- UMP => Uracil. UMP + H2O <=> Uracil + D-Ribose 5-phosphate (R12955, EC 3.2.2.10). Catalysed by pyrimidine/purine-5'-nucleotide nucleosidase: C813_10640.
- Uridine => UMP. GTP + Uridine <=> GDP + UMP (R00968, EC 2.7.1.48). Catalysed by uridine kinase: C813_23990.
- Uridine => Uracil. Uridine + H2O <=> Uracil + D-Ribose (R01080, EC 3.2.2.3, 3.2.2.8). Catalysed by non-specific riboncleoside hydrolase: C813_11545.
- Uridine <=> Uracil. Uridine + Orthophosphate <=> Uracil + alpha-D-Ribose 1-phosphate (R01876, EC 2.4.2.2, 2.4.2.3). Catalysed by uridine phosphorylase: C813_14385; purine/pyrimidine-nucleoside phosphorylase: C813_10140.
- CMP => Cytidine. CMP + H2O <=> Cytidine + Orthophosphate (R00511, EC 3.1.3.5, 3.1.3.-). Catalysed by 5'-nucleotidase: C813_08305; 5'/3'-nucleotidase: C813_20160; pyrimidine 5'-nucleotidase: C813_11795; 5'-nucleotidase / UDP-sugar diphosphatase: ushA.
- Cytidine => CMP. ATP + Cytidine <=> ADP + CMP (R00513, EC 2.7.1.48). Catalysed by uridine kinase: C813_23990.
- CMP <=> CDP. ATP + CMP <=> ADP + CDP (R00512, EC 2.7.4.25). Catalysed by CMP/dCMP kinase: C813_24920.
- Cytidine => CMP. GTP + Cytidine <=> GDP + CMP (R00517, EC 2.7.1.48). Catalysed by uridine kinase: C813_23990.
- Cytidine => Uridine. Cytidine + H2O <=> Uridine + Ammonia (R01878, EC 3.5.4.5). Catalysed by cytidine deaminase: C813_23620.
- Cytidine => Cytosine. Cytidine + H2O <=> Cytosine + D-Ribose (R02137, EC 3.2.2.8). Catalysed by non-specific riboncleoside hydrolase: C813_11545.
- Cytidine <=> Cytosine. Cytidine + Orthophosphate <=> Cytosine + alpha-D-Ribose 1-phosphate (R02296, EC 2.4.2.2). Catalysed by purine/pyrimidine-nucleoside phosphorylase: C813_10140.
- dCTP => dCMP. dCTP + H2O <=> dCMP + Diphosphate (R01668, EC 3.6.1.65). Catalysed by (d)CTP diphosphatase: C813_05065.
- dUMP => dUDP. ATP + dUMP <=> ADP + dUDP (R02098, EC 2.7.4.9). Catalysed by dTMP kinase: C813_05560.
- dUMP => Deoxyuridine. dUMP + H2O <=> Deoxyuridine + Orthophosphate (R02102, EC 3.1.3.5, 3.1.3.89, 3.1.3.-). Catalysed by 5'-nucleotidase: C813_08305; 5'/3'-nucleotidase: C813_20160; 5'-deoxynucleotidase: C813_23110; pyrimidine 5'-nucleotidase: C813_11795; 5'-nucleotidase / UDP-sugar diphosphatase: ushA.
- Deoxyuridine => dUMP. ATP + Deoxyuridine <=> ADP + dUMP (R02099, EC 2.7.1.21). Catalysed by thymidine kinase: C813_02290.
- dCMP => Deoxycytidine. dCMP + H2O <=> Deoxycytidine + Orthophosphate (R01664, EC 3.1.3.5, 3.1.3.89, 3.1.3.-). Catalysed by 5'-nucleotidase: C813_08305; 5'/3'-nucleotidase: C813_20160; 5'-deoxynucleotidase: C813_23110; pyrimidine 5'-nucleotidase: C813_11795; 5'-nucleotidase / UDP-sugar diphosphatase: ushA.
- dCMP <=> dCDP. ATP + dCMP <=> ADP + dCDP (R01665, EC 2.7.4.25). Catalysed by CMP/dCMP kinase: C813_24920.
- Deoxycytidine => Deoxyuridine. Deoxycytidine + H2O <=> Deoxyuridine + Ammonia (R02485, EC 3.5.4.5). Catalysed by cytidine deaminase: C813_23620.
- dCTP => dUTP. dCTP + H2O <=> dUTP + Ammonia (R02325, EC 3.5.4.13). Catalysed by dCTP deaminase: C813_23995.
- dTMP => Thymidine. dTMP + H2O <=> Thymidine + Orthophosphate (R01569, EC 3.1.3.5, 3.1.3.89, 3.1.3.-). Catalysed by 5'-nucleotidase: C813_08305; 5'/3'-nucleotidase: C813_20160; 5'-deoxynucleotidase: C813_23110; pyrimidine 5'-nucleotidase: C813_11795; 5'-nucleotidase / UDP-sugar diphosphatase: ushA.
- Thymidine => dTMP. ATP + Thymidine <=> ADP + dTMP (R01567, EC 2.7.1.21). Catalysed by thymidine kinase: C813_02290.
- dTMP => Thymine. dTMP + H2O <=> Thymine + 2-Deoxy-D-ribose 1-phosphate (R12956, EC 3.2.2.10). Catalysed by pyrimidine/purine-5'-nucleotide nucleosidase: C813_10640.
- Thymidine <=> Thymine. Thymidine + Orthophosphate <=> Thymine + 2-Deoxy-D-ribose 1-phosphate (R01570, EC 2.4.2.2, 2.4.2.4). Catalysed by thymidine phosphorylase: C813_11750; purine/pyrimidine-nucleoside phosphorylase: C813_10140.
- dTTP => dTMP. dTTP + H2O <=> dTMP + Diphosphate (R11323, EC 3.6.1.9, 3.6.1.-). Catalysed by nucleoside triphosphate diphosphatase: C813_10560; nucleoside triphosphate pyrophosphatase: C813_17920.
- Inosine <=> IMP. ATP + Inosine <=> ADP + IMP (R01131, EC 2.7.1.73). Catalysed by inosine kinase: C813_25180.
- Adenosine <=> Adenine. Adenosine + Orthophosphate <=> Adenine + alpha-D-Ribose 1-phosphate (R01561, EC 2.4.2.1). Catalysed by purine-nucleoside phosphorylase: C813_11740; purine-nucleoside/S-methyl-5'-thioadenosine phosphorylase / adenosine deaminase: C813_21685; purine/pyrimidine-nucleoside phosphorylase: C813_10140.
- Xanthine => Xanthosine 5'-phosphate. Xanthosine 5'-phosphate + Diphosphate <=> Xanthine + 5-Phospho-alpha-D-ribose 1-diphosphate (R02142, EC 2.4.2.22, 2.4.2.8). Catalysed by hypoxanthine phosphoribosyltransferase: C813_11120; xanthine phosphoribosyltransferase: C813_10400.
- Xanthosine 5'-phosphate => Xanthosine. Xanthosine 5'-phosphate + H2O <=> Xanthosine + Orthophosphate (R02719, EC 3.1.3.5). Catalysed by 5'-nucleotidase: C813_08305; 5'/3'-nucleotidase: C813_20160; 5'-nucleotidase / UDP-sugar diphosphatase: ushA.
- Xanthosine <=> Xanthine. Xanthosine + Orthophosphate <=> Xanthine + alpha-D-Ribose 1-phosphate (R02297, EC 2.4.2.1). Catalysed by purine-nucleoside phosphorylase: C813_11740; purine/pyrimidine-nucleoside phosphorylase: C813_10140.
- ATP => AMP. ATP + H2O <=> AMP + Diphosphate (R00087, EC 3.6.1.9). Catalysed by nucleoside triphosphate diphosphatase: C813_10560.
- ATP => dATP. ATP + Formate <=> dATP + CO2 + H2O (R11634, EC 1.1.98.6). Catalysed by ribonucleoside-triphosphate reductase (formate): C813_12530.
- GTP => GMP. GTP + H2O <=> GMP + Diphosphate (R00426, EC 3.6.1.9). Catalysed by nucleoside triphosphate diphosphatase: C813_10560.
- GTP => dGTP. GTP + Formate <=> dGTP + CO2 + H2O (R11633, EC 1.1.98.6). Catalysed by ribonucleoside-triphosphate reductase (formate): C813_12530.
- UTP => UMP. UTP + H2O <=> UMP + Diphosphate (R00662, EC 3.6.1.9, 3.6.1.-). Catalysed by nucleoside triphosphate diphosphatase: C813_10560; nucleoside triphosphate pyrophosphatase: C813_17920; UTP pyrophosphatase: C813_18590.
- UTP => dUTP. UTP + Formate <=> dUTP + CO2 + H2O (R11635, EC 1.1.98.6). Catalysed by ribonucleoside-triphosphate reductase (formate): C813_12530.
- CTP => CMP. CTP + H2O <=> CMP + Diphosphate (R00515, EC 3.6.1.65, 3.6.1.9, 3.6.1.-). Catalysed by nucleoside triphosphate diphosphatase: C813_10560; nucleoside triphosphate pyrophosphatase: C813_17920; (d)CTP diphosphatase: C813_05065.
- CTP => dCTP. CTP + Formate <=> dCTP + CO2 + H2O (R11636, EC 1.1.98.6). Catalysed by ribonucleoside-triphosphate reductase (formate): C813_12530.
- Guanosine <=> GMP. ATP + Guanosine <=> ADP + GMP (R01228, EC 2.7.1.73). Catalysed by inosine kinase: C813_25180.
- XTP => Xanthosine 5'-phosphate. XTP + H2O <=> Xanthosine 5'-phosphate + Diphosphate (R02720, EC 3.6.1.66). Catalysed by XTP/dITP diphosphohydrolase: C813_19425.
- dIDP <=> dITP. ATP + dIDP <=> ADP + dITP (R03530, EC 2.7.4.6). Catalysed by nucleoside-diphosphate kinase: C813_22030.
- dITP => 2'-Deoxyinosine 5'-phosphate. dITP + H2O <=> 2'-Deoxyinosine 5'-phosphate + Diphosphate (R03531, EC 3.6.1.66). Catalysed by XTP/dITP diphosphohydrolase: C813_19425.
- 2'-Deoxyinosine 5'-phosphate => Deoxyinosine. 2'-Deoxyinosine 5'-phosphate + H2O <=> Deoxyinosine + Orthophosphate (R12958, EC 3.1.3.5, 3.1.3.89). Catalysed by 5'-nucleotidase: C813_08305; 5'/3'-nucleotidase: C813_20160; 5'-deoxynucleotidase: C813_23110; 5'-nucleotidase / UDP-sugar diphosphatase: ushA.
- Deoxyinosine <=> Hypoxanthine. Deoxyinosine + Orthophosphate <=> Hypoxanthine + 2-Deoxy-D-ribose 1-phosphate (R02748, EC 2.4.2.1). Catalysed by purine-nucleoside phosphorylase: C813_11740.
- XTP => XDP. XTP + H2O <=> XDP + Orthophosphate (R12589, EC 3.6.1.73). Catalysed by inosine/xanthosine triphosphatase: C813_11690.
- ITP => IDP. ITP + H2O <=> IDP + Orthophosphate (R00719, EC 3.6.1.73). Catalysed by inosine/xanthosine triphosphatase: C813_11690.
- IDP <=> ITP. ATP + IDP <=> ADP + ITP (R00722, EC 2.7.4.6). Catalysed by nucleoside-diphosphate kinase: C813_22030.
- dAMP <=> dADP. ATP + dAMP <=> ADP + dADP (R01547, EC 2.7.4.3). Catalysed by adenylate kinase: C813_09515.
- dAMP => Deoxyadenosine. dAMP + H2O <=> Deoxyadenosine + Orthophosphate (R02088, EC 3.1.3.5, 3.1.3.89). Catalysed by 5'-nucleotidase: C813_08305; 5'/3'-nucleotidase: C813_20160; 5'-deoxynucleotidase: C813_23110; 5'-nucleotidase / UDP-sugar diphosphatase: ushA.
- Deoxyadenosine => Deoxyinosine. Deoxyadenosine + H2O <=> Deoxyinosine + Ammonia (R02556, EC 3.5.4.4). Catalysed by adenosine deaminase: C813_04490.
- Deoxyadenosine <=> Adenine. Deoxyadenosine + Orthophosphate <=> Adenine + 2-Deoxy-D-ribose 1-phosphate (R02557, EC 2.4.2.1). Catalysed by purine-nucleoside phosphorylase: C813_11740.

Modules complete in this genome:
- Adenine ribonucleotide biosynthesis, IMP => ADP,ATP (M00049)
- Guanine ribonucleotide biosynthesis, IMP => GDP,GTP (M00050)
- Pyrimidine ribonucleotide biosynthesis, UMP => UDP/UTP,CDP/CTP (M00052)
- Deoxyribonucleotide biosynthesis, ADP/GDP/CDP/UDP => dATP/dGTP/dCTP/dUTP (M00053)
- Pyrimidine deoxyribonucleotide biosynthesis, UDP => dTTP (M00938)
